# Two-component system - Alteromonas sp. D210916BOD_24
KEGG pathway altd02020
Organism: Alteromonas sp. D210916BOD_24 (Prokaryotes > Bacteria > other Gammaproteobacteria > Alteromonas)
Projected from a reference pathway through KEGG orthologs, so not all of it need apply to this organism.
Only part of this genome's gene assignments is listed here.
Class: Environmental Information Processing > Signal transduction

Interactions and regulation (reference wiring, genes placed by orthology)
Key: -> activation, -| inhibition, => induced expression, =| repressed expression, --- binding, -+- dissociation, ..> indirect effect, -/- lost interaction, ... state change.
Orthophosphate is linked to phoR (relation type not given)
phoR -> phoB (phosphorylation)
Potassium cation is linked to envZ (relation type not given)
envZ -> ompR (phosphorylation)
Ubiquinone/Menaquinone/2-Demethylmenaquinone -| arcB
glnD -> glnB
glnB -> glnL
glnL -> glnG (phosphorylation)
glnG => glnA
Nitrogen is linked to glnL (relation type not given)
D210916_29730 [aer] -> D210916_22530 [cheB] (phosphorylation)
D210916_22530 [cheB] -| D210916_29730 [aer] (demethylation)

Genes
ccoN (D210916_15380): cytochrome c oxidase cbb3-type subunit I [K00404; EC 7.1.1.9]
ccoO (D210916_15390): cytochrome c oxidase cbb3-type subunit II [K00405]
ccoP (D210916_15410): cytochrome c oxidase cbb3-type subunit III [K00406]
petA (D210916_04260): ubiquinol-cytochrome c reductase iron-sulfur subunit [K00411; EC 7.1.1.8]
D210916_17870: acetyl-CoA C-acyltransferase [K00626; EC 2.3.1.9]
glnD (D210916_23780): [protein-PII] uridylyltransferase [K00990; EC 2.7.7.59]
glsB (D210916_08200): glutaminase [K01425; EC 3.5.1.2]
glnA (D210916_25280): glutamine synthetase [K01915; EC 6.3.1.2]
D210916_10340: short-chain fatty acid transporter [K02106]
flgM (D210916_23270): negative regulator of flagellin synthesis FlgM [K02398]
D210916_22880: flagellin [K02406]
flaB_1 (D210916_23050): flagellin [K02406]
flaA_1 (D210916_23060): flagellin [K02406]
flaB_2 (D210916_23070): flagellin [K02406]
flaB_3 (D210916_23080): flagellin [K02406]
flaA_2 (D210916_23100): flagellin [K02406]
pomA (D210916_09400): chemotaxis protein MotA [K02556]
D210916_22530: chemotaxis response regulator protein-glutamate methylesterase [K03412; EC 3.1.1.61, 3.5.1.44]
csrA (D210916_22350): carbon storage regulator [K03563]
D210916_29730: PAS domain-containing methyl-accepting chemotaxis protein [K03776]
glnB (D210916_09040): nitrogen regulatory protein P-II 1 [K04751]
uraH (D210916_18530): 5-hydroxyisourate hydrolase [K07127; EC 3.5.2.17]
msrP (D210916_17000): methionine sulfoxide reductase catalytic subunit [K07147; EC 1.8.-.-]
phoR (D210916_03650): two-component system, OmpR family, phosphate regulon sensor histidine kinase PhoR [K07636; EC 2.7.13.3]
envZ (D210916_31250): two-component system, OmpR family, osmolarity sensor histidine kinase EnvZ [K07638; EC 2.7.13.3]
arcB (D210916_24720): two-component system, OmpR family, aerobic respiration control sensor histidine kinase ArcB [K07648; EC 2.7.13.3]
phoB (D210916_03640): two-component system, OmpR family, phosphate regulon response regulator PhoB [K07657]
ompR (D210916_31240): two-component system, OmpR family, phosphate regulon response regulator OmpR [K07659]
glnL (D210916_25300): two-component system, NtrC family, nitrogen regulation sensor histidine kinase GlnL [K07708; EC 2.7.13.3]
glnG (D210916_25310): two-component system, NtrC family, nitrogen regulation response regulator GlnG [K07712]
glrR (D210916_20620): two-component system, NtrC family, response regulator GlrR [K07715]
D210916_11480: TRAP transporter substrate-binding protein [K11688]
tolC (D210916_02920): outer membrane protein [K12340]
msrQ (D210916_17010): methionine sulfoxide reductase heme-binding subunit [K17247]
hsbR (D210916_20680): two-component system, HptB-dependent secretion and biofilm response regulator [K20977]
